Burkholderia.gladioli_7_model (LanCong07/maize): Reactions with no subsystem
Organism: Burkholderia gladioli
114 reactions and 2 genes.

1. Acyl-CoA dehydrogenase (dodecanoyl-CoA) (ACOAD5)
   Dodecanoyl-CoA (n-C12:0CoA) + NAD+ => Trans-Dodec-2-enoyl-CoA + H+ + NADH  (cytosol)

2. 1 4 dihydroxy 2 naphthoate octaprenyltransferase (DHNAOT_1)
   1,4-Dihydroxy-2-naphthoate + NAD+ + All-trans-Octaprenyl diphosphate => 2-Demethylmenaquinone 8 + CO2 + NADH + Diphosphate  (cytosol)

3. Glutamine synthetase (GLNS_1)
   ATP + L-Glutamate + Ammonia => ADP + L-Glutamine + Phosphate  (cytosol)

4. Biomass reaction (Growth)
   0.000223 10-Formyltetrahydrofolate + 0.513689 L-Alanine + 0.000223 S-Adenosyl-L-methionine + 0.295792 L-Arginine + 0.241055 L-Asparagine + 0.241055 L-Aspartate + 54.1248 ATP + 0.005205 Calcium + 0.005205 Chloride + 0.000576 CoA + 0.0001 Co2+ + 0.133508 CTP + 0.000709 Copper + 0.09158 L-Cysteine + 0.026166 DATP + 0.027017 DCTP + 0.027017 DGTP + 0.026166 DTTP + 0.000223 FAD + 0.006715 Fe2+ + 0.007808 Iron (Fe3+) + 0.26316 L-Glutamine + 0.26316 L-Glutamate + 0.612638 Glycine + 0.215096 GTP + 48.6015 H2O + 0.094738 L-Histidine + 0.290529 L-Isoleucine + 0.195193 Potassium + 0.450531 L-Leucine + 0.343161 L-Lysine + 0.153686 L-Methionine + 0.008675 Magnesium + 0.000223 5,10-Methylenetetrahydrofolate + 0.000691 Manganese + 0.0001 Menaquinol 8 + 0.001831 NAD+ + 0.000447 NADP+ + 0.185265 L-Phenylalanine + 0.221055 L-Proline + 0.000223 Pyridoxal 5'-phosphate + 0.000223 Riboflavin C17H20N4O6 + 0.215792 L-Serine + 0.004338 Sulfate + 0.000223 5,6,7,8-Tetrahydrofolate + 0.000223 Thiamine diphosphate + 0.253687 L-Threonine + 0.056843 L-Tryptophan + 0.137896 L-Tyrosine + 0.1 Undecaprenyl-diphospho-N-acetylmuramoyl-(N-acetylglucosamine)-L-ala-D-glu-meso-2,6-diaminopimeloyl-D-ala-D-ala + 0.144104 UTP + 0.423162 L-Valine + 0.000341 Zinc => 53.95 ADP + 53.95 H+ + 53.9457 Phosphate + 0.773903 Diphosphate  (cytosol)

5. L-threonine deaminase (THRD_L_1)
   L-Threonine => 2-Oxobutanoate + H+ + Ammonia  (cytosol)
   Genes: bin2_fa_66

6. Urease (UREA_1)
   H2O + Urea => CO2 + 2 Ammonia  (cytosol)
   Genes: bin2_fa_10

7. N  2 methyl 3 5 dinitrophenyl  4 methyl 3 5 dinitroaniline exchange (EX_2m35mdntha_e)
   N 2 methyl 3 5 dinitrophenyl 4 methyl 3 5 dinitroaniline <=>  (extracellular space)

8. N N bis 3 5 dinitrotolyl  amine exchange (EX_35dnta_e)
   N N bis 3 5 dinitrotolyl amine <=>  (extracellular space)

9. 3-Methylbutanoic acid exchange (EX_3mb_e)
   3-Methylbutanoic acid <=>  (extracellular space)

10. L-alanine-D-glutamate-meso-2,6-diaminoheptanedioate-D-alanine exchange (EX_LalaDgluMdapDala_e)
   L-alanine-D-glutamate-meso-2,6-diaminoheptanedioate-D-alanine <=>  (extracellular space)

11. R  3 Hydroxy 4Z decenic acid exchange (EX_R3hdec4e_e)
   3 Hydroxy 4Z decenic acid <=>  (extracellular space)

12. R  3 Hydroxydodecanoic acid exchange (EX_R_3hdda_e)
   3 Hydroxydodecanoic acid <=>  (extracellular space)

13. R  3 Hydroxyphenylbutanoic acid exchange (EX_R_3hpba_e)
   3 Hydroxyphenylbutanoic acid <=>  (extracellular space)

14. Acetate exchange (EX_ac_e)
   Acetate <=>  (extracellular space)

15. N-Acetyl-D-mannosamine exchange (EX_acmana_e)
   N-Acetyl-D-mannosamine <=>  (extracellular space)

16. 2-Oxoglutarate exchange (EX_akg_e)
   2-Oxoglutarate <=>  (extracellular space)

17. L-Alanine exchange (EX_ala__L_e)
   L-Alanine <=>  (extracellular space)

18. D-Alanyl-D-alanine exchange (EX_alaala_e)
   D-Alanyl-D-alanine <=>  (extracellular space)

19. AMP exchange (EX_amp_e)
   AMP <=>  (extracellular space)

20. L-Arginine exchange (EX_arg__L_e)
   L-Arginine <=>  (extracellular space)

21. L Arginine phosphate exchange (EX_argp_e)
   L Arginine phosphate <=>  (extracellular space)

22. L-Asparagine exchange (EX_asn__L_e)
   L-Asparagine <=>  (extracellular space)

23. L-Aspartate exchange (EX_asp__L_e)
   L-Aspartate <=>  (extracellular space)

24. (R)-3-Hydroxybutanoate transport via H+ symport (EX_bhb_e)
   (R)-3-Hydroxybutanoate <=>  (extracellular space)

25. Butyrate (n-C4:0) exchange (EX_but_e)
   Butyrate (n-C4:0) <=>  (extracellular space)

26. Calcium exchange (EX_ca2_e), EC 3.6.3.8
   Calcium <=>  (extracellular space)

27. Cellobiose exchange (EX_cellb_e)
   Cellobiose <=>  (extracellular space)

28. Chorismate exchange (EX_chor_e)
   Chorismate <=>  (extracellular space)

29. Trans Cinnamate exchange (EX_cinnm_e)
   Trans-Cinnamate <=>  (extracellular space)

30. Chloride exchange (EX_cl_e)
   Chloride <=>  (extracellular space)

31. CMP exchange (EX_cmp_e)
   CMP <=>  (extracellular space)

32. CO2 exchange (EX_co2_e)
   CO2 <=>  (extracellular space)

33. EX coa LPAREN e RPAREN (EX_coa_e)
   CoA <=>  (extracellular space)

34. Co2+ exchange (EX_cobalt2_e)
   Co2+ <=>  (extracellular space)

35. Exchange of Creatinine (EX_crtn_e)
   Creatinine <=>  (extracellular space)

36. Cu2+ exchange (EX_cu2_e)
   Copper <=>  (extracellular space)

37. L-Cysteine exchange (EX_cys__L_e)
   L-Cysteine <=>  (extracellular space)

38. DTMP exchange (EX_dtmp_e)
   DTMP <=>  (extracellular space)

39. D-fructose 6-phosphate exchange (EX_f6p_e)
   D-Fructose 6-phosphate <=>  (extracellular space)

40. Formaldehyde exchange (EX_fald_e)
   Formaldehyde <=>  (extracellular space)

41. Fe2+ exchange (EX_fe2_e)
   Fe2+ <=>  (extracellular space)

42. Fe3+ exchange (EX_fe3_e)
   Iron (Fe3+) <=>  (extracellular space)

43. Ferrypyoverdine  P putida KT2440 specific  exchange (EX_fe3pyovd_kt_e)
   Ferrypyoverdine P putida KT2440 specific <=>  (extracellular space)

44. EX fer LPAREN e RPAREN (EX_fer_e)
   Ferulate <=>  (extracellular space)

45. EX fol LPAREN e RPAREN (EX_fol_e)
   Folate <=>  (extracellular space)

46. Formate exchange (EX_for_e)
   Formate <=>  (extracellular space)

47. L-Fucose exchange (EX_fuc__L_e)
   L-Fucose <=>  (extracellular space)

48. Fumarate exchange (EX_fum_e)
   Fumarate <=>  (extracellular space)

49. D-Galactarate exchange (EX_galct__D_e)
   D-Galactarate <=>  (extracellular space)

50. D Galactarate exchange (EX_galctr__D_e)
   D Galactarate <=>  (extracellular space)

51. Glycolaldehyde exchange (EX_gcald_e)
   Glycolaldehyde <=>  (extracellular space)

52. D-Gluconate exchange (EX_glcn_e)
   D-Gluconate <=>  (extracellular space)

53. D-Glucarate exchange (EX_glcr_e)
   D-Glucarate <=>  (extracellular space)

54. L-Glutamine exchange (EX_gln__L_e)
   L-Glutamine <=>  (extracellular space)

55. L-Glutamate exchange (EX_glu__L_e)
   L-Glutamate <=>  (extracellular space)

56. Glycine exchange (EX_gly_e)
   Glycine <=>  (extracellular space)

57. Glycerol exchange (EX_glyc_e)
   Glycerol <=>  (extracellular space)

58. GMP exchange (EX_gmp_e)
   GMP <=>  (extracellular space)

59. Reduced glutathione exchange (EX_gthrd_e)
   Reduced glutathione <=>  (extracellular space)

60. H2O exchange (EX_h2o_e)
   H2O <=>  (extracellular space)

61. H+ exchange (EX_h_e)
   H+ <=>  (extracellular space)

62. L-Histidine exchange (EX_his__L_e)
   L-Histidine <=>  (extracellular space)

63. Hypoxanthine exchange (EX_hxan_e)
   Hypoxanthine <=>  (extracellular space)

64. L-Isoleucine exchange (EX_ile__L_e)
   L-Isoleucine <=>  (extracellular space)

65. EX ind3ac LPAREN e RPAREN (EX_ind3ac_e)
   Indole 3 acetate <=>  (extracellular space)

66. Indole exchange (EX_indole_e)
   Indole <=>  (extracellular space)

67. Myo-Inositol exchange (EX_inost_e)
   Myo-Inositol <=>  (extracellular space)

68. EX_isocap_e
   Isocaproate <=>  (extracellular space)

69. K+ exchange (EX_k_e)
   Potassium <=>  (extracellular space)

70. L-Leucine exchange (EX_leu__L_e)
   L-Leucine <=>  (extracellular space)

71. D Lysine exchange (EX_lys__D_e)
   D-Lysine <=>  (extracellular space)

72. L-Lysine exchange (EX_lys__L_e)
   L-Lysine <=>  (extracellular space)

73. EX m xyl LPAREN e RPAREN (EX_m_xyl_e)
   M-Xylene <=>  (extracellular space)

74. L-Malate exchange (EX_mal__L_e)
   L-Malate <=>  (extracellular space)

75. Maltose exchange (EX_malt_e)
   Maltose <=>  (extracellular space)

76. L-Methionine exchange (EX_met__L_e)
   L-Methionine <=>  (extracellular space)

77. Mg exchange (EX_mg2_e)
   Magnesium <=>  (extracellular space)

78. Myo-Inositol hexakisphosphate exchange (EX_minohp_e)
   Myo-Inositol hexakisphosphate <=>  (extracellular space)

79. S-Methyl-L-methionine exchange (EX_mmet_e)
   S-Methyl-L-methionine <=>  (extracellular space)

80. Mn2+ exchange (EX_mn2_e)
   Manganese <=>  (extracellular space)

81. NMN exchange (EX_nmn_e)
   NMN <=>  (extracellular space)

82. Nitrite exchange (EX_no2_e)
   Nitrite <=>  (extracellular space)

83. Nitrate exchange (EX_no3_e)
   Nitrate <=>  (extracellular space)

84. O2 exchange (EX_o2_e)
   O2 <=>  (extracellular space)

85. EX p xyl LPAREN e RPAREN (EX_p_xyl_e)
   P-methyltoluene <=>  (extracellular space)

86. L-Phenylalanine exchange (EX_phe__L_e)
   L-Phenylalanine <=>  (extracellular space)

87. 10 Phenyldecanoic acid exchange (EX_phedca_e)
   10 Phenyldecanoic acid <=>  (extracellular space)

88. 9 Phenylnonanoic acid exchange (EX_phenona_e)
   9 Phenylnonanoic acid <=>  (extracellular space)

89. Propionate exchange (EX_ppa_e)
   Propionate (n-C3:0) <=>  (extracellular space)

90. Propanal exchange (EX_ppal_e)
   Propanal <=>  (extracellular space)

91. Propanoyl phosphate exchange (EX_ppap_e)
   Propanoyl phosphate <=>  (extracellular space)

92. L-Proline exchange (EX_pro__L_e)
   L-Proline <=>  (extracellular space)

93. Pyoverdine  P putida specific  exchange (EX_pyovd_kt_e)
   Pyoverdine P putida specific <=>  (extracellular space)

94. Pyruvate exchange (EX_pyr_e)
   Pyruvate <=>  (extracellular space)

95. Quinate exchange (EX_quin_e)
   Quinate <=>  (extracellular space)

96. Riboflavin exchange (EX_ribflv_e)
   Riboflavin C17H20N4O6 <=>  (extracellular space)

97. Selenate exchange (EX_sel_e)
   Selenate <=>  (extracellular space)

98. L-Serine exchange (EX_ser__L_e)
   L-Serine <=>  (extracellular space)

99. Shikimate exchange (EX_skm_e)
   Shikimate <=>  (extracellular space)

100. Selenite exchange (EX_slnt_e)
   Selenite <=>  (extracellular space)

101. EX_stfrnA_e
   Staphyloferrin A <=>  (extracellular space)

102. Succinate exchange (EX_succ_e)
   Succinate <=>  (extracellular space)

103. Thiamin exchange (EX_thm_e)
   Thiamin <=>  (extracellular space)

104. L-Threonine exchange (EX_thr__L_e)
   L-Threonine <=>  (extracellular space)

105. 2 4 6 Trinitrotoluene exchange (EX_tnt_e)
   2 4 6 Trinitrotoluene <=>  (extracellular space)

106. EX tol LPAREN e RPAREN (EX_tol_e)
   Toluene <=>  (extracellular space)

107. Trehalose exchange (EX_tre_e)
   Trehalose <=>  (extracellular space)

108. L-Tryptophan exchange (EX_trp__L_e)
   L-Tryptophan <=>  (extracellular space)

109. L-Tyrosine exchange (EX_tyr__L_e)
   L-Tyrosine <=>  (extracellular space)

110. EX_uaccg_e
   UDP-N-acetyl-3-O-(1-carboxyvinyl)-D-glucosamine <=>  (extracellular space)

111. Undecaprenyl phosphate exchange (EX_udcpp_e)
   Undecaprenyl phosphate <=>  (extracellular space)

112. UMP exchange (EX_ump_e)
   UMP <=>  (extracellular space)

113. L-Valine exchange (EX_val__L_e)
   L-Valine <=>  (extracellular space)

114. Zinc exchange (EX_zn2_e)
   Zinc <=>  (extracellular space)

Genes: bin2_fa_66, bin2_fa_10